A KEGG organism pathway
Organism: Tunicatimonas pelagia (Prokaryotes > Bacteria > Bacteroidota > Tunicatimonas) (part 1 of 7)
Genes are placed on KEGG's reference pathway by orthology. The organism may not use every step.

[Reaction sequence 1]
1) Acetyl-[acyl-carrier protein] + Malonyl-[acyl-carrier protein] <=> Acetoacetyl-[acp]. Acetyl-[acyl-carrier protein] + Malonyl-[acyl-carrier protein] <=> Acetoacetyl-[acp] + CO2 + Acyl-carrier protein (R04355, EC 2.3.1.179). Catalysed by 3-oxoacyl-[acyl-carrier-protein] synthase II: fabF (P0M28_01785).
2) Acetoacetyl-[acp] <=> (3R)-3-Hydroxybutanoyl-[acyl-carrier protein]. (3R)-3-Hydroxybutanoyl-[acyl-carrier protein] + NADP+ <=> Acetoacetyl-[acp] + NADPH + H+ (R04533, EC 1.1.1.100). Catalysed by 3-oxoacyl-[acyl-carrier protein] reductase: fabG (P0M28_04905), P0M28_05070, P0M28_06410, P0M28_14445, P0M28_25030, P0M28_25205.
3) (3R)-3-Hydroxybutanoyl-[acyl-carrier protein] <=> But-2-enoyl-[acyl-carrier protein]. (3R)-3-Hydroxybutanoyl-[acyl-carrier protein] <=> But-2-enoyl-[acyl-carrier protein] + H2O (R04428, EC 4.2.1.59). Catalysed by UDP-3-O-[3-hydroxymyristoyl] N-acetylglucosamine deacetylase / 3-hydroxyacyl-[acyl-carrier-protein] dehydratase: P0M28_21020.
4) But-2-enoyl-[acyl-carrier protein] <=> Butyryl-[acp]. Butyryl-[acp] + NAD+ <=> But-2-enoyl-[acyl-carrier protein] + NADH + H+ (R04429, EC 1.3.1.9). Catalysed by enoyl-[acyl-carrier protein] reductase I: P0M28_09190. Alternatively: Butyryl-[acp] + NADP+ <=> But-2-enoyl-[acyl-carrier protein] + NADPH + H+ (R04430, EC 1.3.1.10). Catalysed by enoyl-[acyl-carrier protein] reductase I: P0M28_09190.
5) Butyryl-[acp] + Malonyl-[acyl-carrier protein] <=> 3-Oxohexanoyl-[acp]. Butyryl-[acp] + Malonyl-[acyl-carrier protein] <=> 3-Oxohexanoyl-[acp] + CO2 + Acyl-carrier protein (R04952, EC 2.3.1.179). Catalysed by 3-oxoacyl-[acyl-carrier-protein] synthase II: fabF.
6) 3-Oxohexanoyl-[acp] <=> (3R)-3-Hydroxyhexanoyl-[acyl-carrier protein]. (3R)-3-Hydroxyhexanoyl-[acyl-carrier protein] + NADP+ <=> 3-Oxohexanoyl-[acp] + NADPH + H+ (R04953, EC 1.1.1.100). Catalysed by 3-oxoacyl-[acyl-carrier protein] reductase: fabG, P0M28_05070, P0M28_06410, P0M28_14445, P0M28_25030, P0M28_25205.
7) (3R)-3-Hydroxyhexanoyl-[acyl-carrier protein] <=> trans-Hex-2-enoyl-[acp]. (3R)-3-Hydroxyhexanoyl-[acyl-carrier protein] <=> trans-Hex-2-enoyl-[acp] + H2O (R04954, EC 4.2.1.59). Catalysed by UDP-3-O-[3-hydroxymyristoyl] N-acetylglucosamine deacetylase / 3-hydroxyacyl-[acyl-carrier-protein] dehydratase: P0M28_21020.
8) trans-Hex-2-enoyl-[acp] <=> Hexanoyl-[acp]. Hexanoyl-[acp] + NAD+ <=> trans-Hex-2-enoyl-[acp] + NADH + H+ (R04955, EC 1.3.1.9). Catalysed by enoyl-[acyl-carrier protein] reductase I: P0M28_09190. Alternatively: Hexanoyl-[acp] + NADP+ <=> trans-Hex-2-enoyl-[acp] + NADPH + H+ (R04956, EC 1.3.1.10). Catalysed by enoyl-[acyl-carrier protein] reductase I: P0M28_09190.
9) Hexanoyl-[acp] + Malonyl-[acyl-carrier protein] <=> 3-Oxooctanoyl-[acp]. Hexanoyl-[acp] + Malonyl-[acyl-carrier protein] <=> 3-Oxooctanoyl-[acp] + CO2 + Acyl-carrier protein (R04957, EC 2.3.1.179). Catalysed by 3-oxoacyl-[acyl-carrier-protein] synthase II: fabF.
10) 3-Oxooctanoyl-[acp] <=> (3R)-3-Hydroxyoctanoyl-[acyl-carrier protein]. (3R)-3-Hydroxyoctanoyl-[acyl-carrier protein] + NADP+ <=> 3-Oxooctanoyl-[acp] + NADPH + H+ (R04536, EC 1.1.1.100). Catalysed by 3-oxoacyl-[acyl-carrier protein] reductase: fabG, P0M28_05070, P0M28_06410, P0M28_14445, P0M28_25030, P0M28_25205.
11) (3R)-3-Hydroxyoctanoyl-[acyl-carrier protein] <=> trans-Oct-2-enoyl-[acp]. (3R)-3-Hydroxyoctanoyl-[acyl-carrier protein] <=> trans-Oct-2-enoyl-[acp] + H2O (R04537, EC 4.2.1.59). Catalysed by UDP-3-O-[3-hydroxymyristoyl] N-acetylglucosamine deacetylase / 3-hydroxyacyl-[acyl-carrier-protein] dehydratase: P0M28_21020.
12) trans-Oct-2-enoyl-[acp] <=> Octanoyl-[acp]. Octanoyl-[acp] + NAD+ <=> trans-Oct-2-enoyl-[acp] + NADH + H+ (R04958, EC 1.3.1.9). Catalysed by enoyl-[acyl-carrier protein] reductase I: P0M28_09190. Alternatively: Octanoyl-[acp] + NADP+ <=> trans-Oct-2-enoyl-[acp] + NADPH + H+ (R04959, EC 1.3.1.10). Catalysed by enoyl-[acyl-carrier protein] reductase I: P0M28_09190.
13) Octanoyl-[acp] + Malonyl-[acyl-carrier protein] <=> 3-Oxodecanoyl-[acp]. Octanoyl-[acp] + Malonyl-[acyl-carrier protein] <=> 3-Oxodecanoyl-[acp] + CO2 + Acyl-carrier protein (R04960, EC 2.3.1.179). Catalysed by 3-oxoacyl-[acyl-carrier-protein] synthase II: fabF.
14) 3-Oxodecanoyl-[acp] <=> (3R)-3-Hydroxydecanoyl-[acyl-carrier protein]. (3R)-3-Hydroxydecanoyl-[acyl-carrier protein] + NADP+ <=> 3-Oxodecanoyl-[acp] + NADPH (R04534, EC 1.1.1.100). Catalysed by 3-oxoacyl-[acyl-carrier protein] reductase: fabG, P0M28_05070, P0M28_06410, P0M28_14445, P0M28_25030, P0M28_25205.
15) (3R)-3-Hydroxydecanoyl-[acyl-carrier protein] <=> trans-Dec-2-enoyl-[acp]. (3R)-3-Hydroxydecanoyl-[acyl-carrier protein] <=> trans-Dec-2-enoyl-[acp] + H2O (R04535, EC 4.2.1.59). Catalysed by UDP-3-O-[3-hydroxymyristoyl] N-acetylglucosamine deacetylase / 3-hydroxyacyl-[acyl-carrier-protein] dehydratase: P0M28_21020.
16) trans-Dec-2-enoyl-[acp] <=> Decanoyl-[acp]. Decanoyl-[acp] + NAD+ <=> trans-Dec-2-enoyl-[acp] + NADH + H+ (R04961, EC 1.3.1.9). Catalysed by enoyl-[acyl-carrier protein] reductase I: P0M28_09190. Alternatively: Decanoyl-[acp] + NADP+ <=> trans-Dec-2-enoyl-[acp] + NADPH + H+ (R04962, EC 1.3.1.10). Catalysed by enoyl-[acyl-carrier protein] reductase I: P0M28_09190.
17) Decanoyl-[acp] + Malonyl-[acyl-carrier protein] <=> 3-Oxododecanoyl-[acp]. Decanoyl-[acp] + Malonyl-[acyl-carrier protein] <=> 3-Oxododecanoyl-[acp] + CO2 + Acyl-carrier protein (R04963, EC 2.3.1.179). Catalysed by 3-oxoacyl-[acyl-carrier-protein] synthase II: fabF.
18) 3-Oxododecanoyl-[acp] <=> (3R)-3-Hydroxydodecanoyl-[acyl-carrier protein]. (3R)-3-Hydroxydodecanoyl-[acyl-carrier protein] + NADP+ <=> 3-Oxododecanoyl-[acp] + NADPH + H+ (R04964, EC 1.1.1.100). Catalysed by 3-oxoacyl-[acyl-carrier protein] reductase: fabG, P0M28_05070, P0M28_06410, P0M28_14445, P0M28_25030, P0M28_25205.
19) (3R)-3-Hydroxydodecanoyl-[acyl-carrier protein] <=> trans-Dodec-2-enoyl-[acp]. (3R)-3-Hydroxydodecanoyl-[acyl-carrier protein] <=> trans-Dodec-2-enoyl-[acp] + H2O (R04965, EC 4.2.1.59). Catalysed by UDP-3-O-[3-hydroxymyristoyl] N-acetylglucosamine deacetylase / 3-hydroxyacyl-[acyl-carrier-protein] dehydratase: P0M28_21020.
20) trans-Dodec-2-enoyl-[acp] <=> Dodecanoyl-[acyl-carrier protein]. Dodecanoyl-[acyl-carrier protein] + NAD+ <=> trans-Dodec-2-enoyl-[acp] + NADH + H+ (R04724, EC 1.3.1.9). Catalysed by enoyl-[acyl-carrier protein] reductase I: P0M28_09190. Alternatively: Dodecanoyl-[acyl-carrier protein] + NADP+ <=> trans-Dodec-2-enoyl-[acp] + NADPH + H+ (R04725, EC 1.3.1.10). Catalysed by enoyl-[acyl-carrier protein] reductase I: P0M28_09190.
21) Dodecanoyl-[acyl-carrier protein] + Malonyl-[acyl-carrier protein] <=> 3-Oxotetradecanoyl-[acp]. Dodecanoyl-[acyl-carrier protein] + Malonyl-[acyl-carrier protein] <=> 3-Oxotetradecanoyl-[acp] + CO2 + Acyl-carrier protein (R04726, EC 2.3.1.179). Catalysed by 3-oxoacyl-[acyl-carrier-protein] synthase II: fabF.
22) 3-Oxotetradecanoyl-[acp] <=> (3R)-3-Hydroxytetradecanoyl-[acyl-carrier protein]. (3R)-3-Hydroxytetradecanoyl-[acyl-carrier protein] + NADP+ <=> 3-Oxotetradecanoyl-[acp] + NADPH + H+ (R04566, EC 1.1.1.100). Catalysed by 3-oxoacyl-[acyl-carrier protein] reductase: fabG, P0M28_05070, P0M28_06410, P0M28_14445, P0M28_25030, P0M28_25205.
23) (3R)-3-Hydroxytetradecanoyl-[acyl-carrier protein] <=> trans-Tetradec-2-enoyl-[acp]. (3R)-3-Hydroxytetradecanoyl-[acyl-carrier protein] <=> trans-Tetradec-2-enoyl-[acp] + H2O (R04568, EC 4.2.1.59). Catalysed by UDP-3-O-[3-hydroxymyristoyl] N-acetylglucosamine deacetylase / 3-hydroxyacyl-[acyl-carrier-protein] dehydratase: P0M28_21020.
24) trans-Tetradec-2-enoyl-[acp] <=> Tetradecanoyl-[acp]. Tetradecanoyl-[acp] + NAD+ <=> trans-Tetradec-2-enoyl-[acp] + NADH + H+ (R04966, EC 1.3.1.9). Catalysed by enoyl-[acyl-carrier protein] reductase I: P0M28_09190. Alternatively: Tetradecanoyl-[acp] + NADP+ <=> trans-Tetradec-2-enoyl-[acp] + NADPH + H+ (R04967, EC 1.3.1.10). Catalysed by enoyl-[acyl-carrier protein] reductase I: P0M28_09190.
25) Tetradecanoyl-[acp] + Malonyl-[acyl-carrier protein] <=> 3-Oxohexadecanoyl-[acp]. Tetradecanoyl-[acp] + Malonyl-[acyl-carrier protein] <=> 3-Oxohexadecanoyl-[acp] + CO2 + Acyl-carrier protein (R04968, EC 2.3.1.179). Catalysed by 3-oxoacyl-[acyl-carrier-protein] synthase II: fabF.
26) 3-Oxohexadecanoyl-[acp] <=> (3R)-3-Hydroxypalmitoyl-[acyl-carrier protein]. (3R)-3-Hydroxypalmitoyl-[acyl-carrier protein] + NADP+ <=> 3-Oxohexadecanoyl-[acp] + NADPH + H+ (R04543, EC 1.1.1.100). Catalysed by 3-oxoacyl-[acyl-carrier protein] reductase: fabG, P0M28_05070, P0M28_06410, P0M28_14445, P0M28_25030, P0M28_25205.
27) (3R)-3-Hydroxypalmitoyl-[acyl-carrier protein] <=> trans-Hexadec-2-enoyl-[acp]. (3R)-3-Hydroxypalmitoyl-[acyl-carrier protein] <=> trans-Hexadec-2-enoyl-[acp] + H2O (R04544, EC 4.2.1.59). Catalysed by UDP-3-O-[3-hydroxymyristoyl] N-acetylglucosamine deacetylase / 3-hydroxyacyl-[acyl-carrier-protein] dehydratase: P0M28_21020.
28) trans-Hexadec-2-enoyl-[acp] <=> Hexadecanoyl-[acp]. Hexadecanoyl-[acp] + NAD+ <=> trans-Hexadec-2-enoyl-[acp] + NADH + H+ (R04969, EC 1.3.1.9). Catalysed by enoyl-[acyl-carrier protein] reductase I: P0M28_09190. Alternatively: Hexadecanoyl-[acp] + NADP+ <=> trans-Hexadec-2-enoyl-[acp] + NADPH + H+ (R04970, EC 1.3.1.10). Catalysed by enoyl-[acyl-carrier protein] reductase I: P0M28_09190.

[Reaction sequence 2 (genes listed for only part of it)]
1) GTP <=> Formamidopyrimidine nucleoside triphosphate. GTP + H2O <=> Formamidopyrimidine nucleoside triphosphate (R00428, EC 3.5.4.16). Catalysed by GTP cyclohydrolase IA: folE (P0M28_00685).
2) Formamidopyrimidine nucleoside triphosphate <=> 2,5-Diaminopyrimidine nucleoside triphosphate. Formamidopyrimidine nucleoside triphosphate + H2O <=> 2,5-Diaminopyrimidine nucleoside triphosphate + Formate (R05046, EC 3.5.4.16). Catalysed by GTP cyclohydrolase IA: folE.
3) 2,5-Diaminopyrimidine nucleoside triphosphate <=> 2,5-Diamino-6-(5'-triphosphoryl-3',4'-trihydroxy-2'-oxopentyl)-amino-4-oxopyrimidine (R05048, EC 3.5.4.16). Catalysed by GTP cyclohydrolase IA: folE.
4) 2,5-Diamino-6-(5'-triphosphoryl-3',4'-trihydroxy-2'-oxopentyl)-amino-4-oxopyrimidine <=> 7,8-Dihydroneopterin 3'-triphosphate. 7,8-Dihydroneopterin 3'-triphosphate + H2O <=> 2,5-Diamino-6-(5'-triphosphoryl-3',4'-trihydroxy-2'-oxopentyl)-amino-4-oxopyrimidine (R04639, EC 3.5.4.16). Catalysed by GTP cyclohydrolase IA: folE.
5) 7,8-Dihydroneopterin 3'-triphosphate <=> Dihydroneopterin phosphate. Reaction R04638. No gene is listed for this step.
6) Dihydroneopterin phosphate <=> 7,8-Dihydroneopterin. Reaction R04621. No gene is listed for this step.
Alternative to steps 5-6: 7,8-Dihydroneopterin 3'-triphosphate <=> 7,8-Dihydroneopterin. 7,8-Dihydroneopterin 3'-triphosphate + 3 H2O <=> 7,8-Dihydroneopterin + 3 Orthophosphate (R04620, EC 3.1.3.1). Catalysed by alkaline phosphatase: P0M28_18385; alkaline phosphatase D: P0M28_20285, P0M28_23700, P0M28_23860.
7) 7,8-Dihydroneopterin <=> 6-(Hydroxymethyl)-7,8-dihydropterin. 7,8-Dihydroneopterin <=> Glycolaldehyde + 6-(Hydroxymethyl)-7,8-dihydropterin (R03504, EC 4.1.2.25). Catalysed by 7,8-dihydroneopterin aldolase/epimerase/oxygenase: folB (P0M28_13535).
8) 6-(Hydroxymethyl)-7,8-dihydropterin <=> 6-Hydroxymethyl-7,8-dihydropterin diphosphate. ATP + 6-(Hydroxymethyl)-7,8-dihydropterin <=> AMP + 6-Hydroxymethyl-7,8-dihydropterin diphosphate (R03503, EC 2.7.6.3). Catalysed by 2-amino-4-hydroxy-6-hydroxymethyldihydropteridine diphosphokinase: folK (P0M28_15935).
9) From the product of step 7: 6-(Hydroxymethyl)-7,8-dihydropterin <=> Dihydropteroate. 6-(Hydroxymethyl)-7,8-dihydropterin + 4-Aminobenzoate <=> Dihydropteroate + H2O (R03066, EC 2.5.1.15). Catalysed by dihydropteroate synthase: folP (P0M28_22090).
10) From the product of step 8: 6-Hydroxymethyl-7,8-dihydropterin diphosphate <=> Dihydropteroate. 6-Hydroxymethyl-7,8-dihydropterin diphosphate + 4-Aminobenzoate <=> Diphosphate + Dihydropteroate (R03067, EC 2.5.1.15). Catalysed by dihydropteroate synthase: folP.
11) Dihydropteroate <=> Dihydrofolate. ATP + Dihydropteroate + L-Glutamate <=> ADP + Orthophosphate + Dihydrofolate (R02237, EC 6.3.2.12, 6.3.2.17). Catalysed by dihydrofolate synthase / folylpolyglutamate synthase: P0M28_01545.
12) Dihydrofolate <=> Tetrahydrofolate. Tetrahydrofolate + NAD+ <=> Dihydrofolate + NADH + H+ (R00936, EC 1.5.1.3). Catalysed by dihydrofolate reductase: P0M28_12910. Alternatively: Tetrahydrofolate + NADP+ <=> Dihydrofolate + NADPH + H+ (R00939, EC 1.5.1.3). Catalysed by dihydrofolate reductase: P0M28_12910.

[Reaction sequence 3]
1) beta-D-Glucose 6-phosphate <=> D-Glucono-1,5-lactone 6-phosphate. beta-D-Glucose 6-phosphate + NADP+ <=> D-Glucono-1,5-lactone 6-phosphate + NADPH + H+ (R02736, EC 1.1.1.363, 1.1.1.49). Catalysed by glucose-6-phosphate 1-dehydrogenase: zwf (P0M28_02930). Alternatively: beta-D-Glucose 6-phosphate + NAD+ <=> D-Glucono-1,5-lactone 6-phosphate + NADH + H+ (R10907, EC 1.1.1.363). Catalysed by glucose-6-phosphate 1-dehydrogenase: zwf.
2) D-Glucono-1,5-lactone 6-phosphate <=> 6-Phospho-D-gluconate. D-Glucono-1,5-lactone 6-phosphate + H2O <=> 6-Phospho-D-gluconate (R02035, EC 3.1.1.31). Catalysed by 6-phosphogluconolactonase: P0M28_29140.
3) 6-Phospho-D-gluconate <=> D-Ribulose 5-phosphate. 6-Phospho-D-gluconate + NADP+ <=> D-Ribulose 5-phosphate + CO2 + NADPH + H+ (R01528, EC 1.1.1.44). Catalysed by 6-phosphogluconate dehydrogenase: gndA (P0M28_02935). Alternatively: 6-Phospho-D-gluconate + NAD+ <=> D-Ribulose 5-phosphate + CO2 + NADH + H+ (R10221, EC 1.1.1.343). Catalysed by 6-phosphogluconate dehydrogenase: gndA.
4) D-Ribulose 5-phosphate <=> D-Xylulose 5-phosphate (R01529, EC 5.1.3.1). Catalysed by ribulose-phosphate 3-epimerase: rpe (P0M28_06645), P0M28_22230.
5) From the product of step 3: D-Ribulose 5-phosphate <=> D-Ribose 5-phosphate. D-Ribose 5-phosphate <=> D-Ribulose 5-phosphate (R01056, EC 5.3.1.6). Catalysed by ribose 5-phosphate isomerase B: P0M28_02940.
6) D-Ribose 5-phosphate + D-Xylulose 5-phosphate <=> Sedoheptulose 7-phosphate + D-Glyceraldehyde 3-phosphate. Sedoheptulose 7-phosphate + D-Glyceraldehyde 3-phosphate <=> D-Ribose 5-phosphate + D-Xylulose 5-phosphate (R01641, EC 2.2.1.1). Catalysed by transketolase: tkt (P0M28_02945), P0M28_25010, P0M28_25015.
7) Sedoheptulose 7-phosphate + D-Glyceraldehyde 3-phosphate <=> D-Erythrose 4-phosphate + D-Fructose 6-phosphate (R08575, EC 2.2.1.2). Catalysed by transaldolase: tal (P0M28_08850).
8) D-Erythrose 4-phosphate + D-Xylulose 5-phosphate <=> D-Fructose 6-phosphate + D-Glyceraldehyde 3-phosphate. D-Fructose 6-phosphate + D-Glyceraldehyde 3-phosphate <=> D-Erythrose 4-phosphate + D-Xylulose 5-phosphate (R01067, EC 2.2.1.1). Catalysed by transketolase: tkt, P0M28_25010, P0M28_25015.
9) D-Fructose 6-phosphate <=> alpha-D-Glucose 6-phosphate. alpha-D-Glucose 6-phosphate <=> D-Fructose 6-phosphate (R13199, EC 5.3.1.9). Catalysed by glucose-6-phosphate isomerase: pgi (P0M28_06020).
10) alpha-D-Glucose 6-phosphate <=> beta-D-Glucose 6-phosphate (R02739, EC 5.3.1.9). Catalysed by glucose-6-phosphate isomerase: pgi.

[Reaction sequence 4]
1) Acetyl-CoA + Oxaloacetate <=> Citrate. Citrate + CoA <=> Acetyl-CoA + H2O + Oxaloacetate (R00351, EC 2.3.3.1). Catalysed by citrate synthase: P0M28_22395.
2) Citrate <=> Isocitrate. Citrate <=> cis-Aconitate + H2O (R01325, EC 4.2.1.3). Catalysed by aconitate hydratase 2 / 2-methylisocitrate dehydratase: P0M28_28430; aconitate hydratase A / 2-methylisocitrate dehydratase: P0M28_30340. Then: Isocitrate <=> cis-Aconitate + H2O (R01900, EC 4.2.1.3). Catalysed by aconitate hydratase 2 / 2-methylisocitrate dehydratase: P0M28_28430; aconitate hydratase A / 2-methylisocitrate dehydratase: P0M28_30340. Alternatively: Citrate <=> Isocitrate (R01324, EC 4.2.1.3). Catalysed by aconitate hydratase 2 / 2-methylisocitrate dehydratase: P0M28_28430; aconitate hydratase A / 2-methylisocitrate dehydratase: P0M28_30340.
3) Isocitrate <=> 2-Oxoglutarate. Isocitrate + NADP+ <=> Oxalosuccinate + NADPH + H+ (R01899, EC 1.1.1.42). Catalysed by isocitrate dehydrogenase: icd (P0M28_08700), P0M28_20750. Then: Oxalosuccinate <=> 2-Oxoglutarate + CO2 (R00268, EC 1.1.1.42). Catalysed by isocitrate dehydrogenase: icd, P0M28_20750. Alternatively: Isocitrate + NADP+ <=> 2-Oxoglutarate + CO2 + NADPH + H+ (R00267, EC 1.1.1.42). Catalysed by isocitrate dehydrogenase: icd, P0M28_20750.
4) 2-Oxoglutarate + Enzyme N6-(lipoyl)lysine => [Dihydrolipoyllysine-residue succinyltransferase] S-succinyldihydrolipoyllysine. 2-Oxoglutarate + Thiamin diphosphate <=> 3-Carboxy-1-hydroxypropyl-ThPP + CO2 (R00621, EC 1.2.4.2). Catalysed by 2-oxoglutarate dehydrogenase E1 component: P0M28_13790. Then: 3-Carboxy-1-hydroxypropyl-ThPP + Enzyme N6-(lipoyl)lysine <=> [Dihydrolipoyllysine-residue succinyltransferase] S-succinyldihydrolipoyllysine + Thiamin diphosphate (R03316, EC 1.2.4.2). Catalysed by 2-oxoglutarate dehydrogenase E1 component: P0M28_13790. Alternatively: 2-Oxoglutarate + Enzyme N6-(lipoyl)lysine <=> [Dihydrolipoyllysine-residue succinyltransferase] S-succinyldihydrolipoyllysine + CO2 (R01700, EC 1.2.4.2). Catalysed by 2-oxoglutarate dehydrogenase E1 component: P0M28_13790.
5) [Dihydrolipoyllysine-residue succinyltransferase] S-succinyldihydrolipoyllysine => Succinyl-CoA + Enzyme N6-(dihydrolipoyl)lysine. Succinyl-CoA + Enzyme N6-(dihydrolipoyl)lysine <=> CoA + [Dihydrolipoyllysine-residue succinyltransferase] S-succinyldihydrolipoyllysine (R02570, EC 2.3.1.61). Catalysed by 2-oxoglutarate dehydrogenase E2 component (dihydrolipoamide succinyltransferase): odhB (P0M28_13795), P0M28_25860.
6) Enzyme N6-(dihydrolipoyl)lysine <=> Enzyme N6-(lipoyl)lysine. Enzyme N6-(dihydrolipoyl)lysine + NAD+ <=> Enzyme N6-(lipoyl)lysine + NADH + H+ (R07618, EC 1.8.1.4). Catalysed by dihydrolipoyl dehydrogenase: lpdA (P0M28_12525), lpdA (P0M28_13815).
7) Succinyl-CoA <=> Succinate. ATP + Succinate + CoA <=> ADP + Orthophosphate + Succinyl-CoA (R00405, EC 6.2.1.5). Catalysed by succinyl-CoA synthetase alpha subunit: sucD (P0M28_12245); succinyl-CoA synthetase beta subunit: sucC (P0M28_05090).
8) Succinate <=> Fumarate. Quinone + Succinate <=> Hydroquinone + Fumarate (R02164, EC 1.3.5.1). Catalysed by succinate dehydrogenase flavoprotein subunit: P0M28_02345, P0M28_27505; succinate dehydrogenase iron-sulfur subunit: P0M28_02350, P0M28_27510; succinate dehydrogenase cytochrome b subunit: P0M28_02340, P0M28_27500.
9) Fumarate <=> (S)-Malate. (S)-Malate <=> Fumarate + H2O (R01082, EC 4.2.1.2). Catalysed by fumarate hydratase, class II: fumC (P0M28_09385).
10) (S)-Malate <=> Oxaloacetate. (S)-Malate + NAD+ <=> Oxaloacetate + NADH + H+ (R00342, EC 1.1.1.37). Catalysed by malate dehydrogenase: mdh (P0M28_25050).

[Reaction sequence 5]
1) Pyruvate <=> (S)-2-Acetolactate. (S)-2-Acetolactate + CO2 <=> 2 Pyruvate (R00226, EC 2.2.1.6). Catalysed by acetolactate synthase I/II/III large subunit: ilvB (P0M28_02440); acetolactate synthase I/III small subunit: ilvN (P0M28_02430).
2) (S)-2-Acetolactate <=> 3-Hydroxy-3-methyl-2-oxobutanoic acid (R05071, EC 1.1.1.86). Catalysed by ketol-acid reductoisomerase: ilvC (P0M28_02425).
3) 3-Hydroxy-3-methyl-2-oxobutanoic acid => (R)-2,3-Dihydroxy-3-methylbutanoate. (R)-2,3-Dihydroxy-3-methylbutanoate + NADP+ <=> 3-Hydroxy-3-methyl-2-oxobutanoic acid + NADPH + H+ (R04440, EC 1.1.1.86). Catalysed by ketol-acid reductoisomerase: ilvC.
Alternative to steps 2-3: (S)-2-Acetolactate => (R)-2,3-Dihydroxy-3-methylbutanoate. (R)-2,3-Dihydroxy-3-methylbutanoate + NADP+ <=> (S)-2-Acetolactate + NADPH + H+ (R04439, EC 1.1.1.86). Catalysed by ketol-acid reductoisomerase: ilvC.
4) (R)-2,3-Dihydroxy-3-methylbutanoate <=> 3-Methyl-2-oxobutanoic acid. (R)-2,3-Dihydroxy-3-methylbutanoate <=> 3-Methyl-2-oxobutanoic acid + H2O (R04441, EC 4.2.1.9). Catalysed by dihydroxy-acid dehydratase: ilvD (P0M28_02445).
5) 3-Methyl-2-oxobutanoic acid <=> L-Valine. L-Valine + 2-Oxoglutarate <=> 3-Methyl-2-oxobutanoic acid + L-Glutamate (R01214, EC 2.6.1.42). Catalysed by branched-chain amino acid aminotransferase: P0M28_03235, P0M28_14750.
6) New starting compound: 2-Oxobutanoate <=> (S)-2-Aceto-2-hydroxybutanoate. Pyruvate + 2-Oxobutanoate <=> (S)-2-Aceto-2-hydroxybutanoate + CO2 (R08648, EC 2.2.1.6). Catalysed by acetolactate synthase I/II/III large subunit: ilvB; acetolactate synthase I/III small subunit: ilvN.
7) (S)-2-Aceto-2-hydroxybutanoate <=> (R)-3-Hydroxy-3-methyl-2-oxopentanoate (R05069, EC 1.1.1.86). Catalysed by ketol-acid reductoisomerase: ilvC.
8) (R)-3-Hydroxy-3-methyl-2-oxopentanoate => (R)-2,3-Dihydroxy-3-methylpentanoate. (R)-2,3-Dihydroxy-3-methylpentanoate + NADP+ <=> (R)-3-Hydroxy-3-methyl-2-oxopentanoate + NADPH + H+ (R05068, EC 1.1.1.86). Catalysed by ketol-acid reductoisomerase: ilvC.
9) (R)-2,3-Dihydroxy-3-methylpentanoate <=> (S)-3-Methyl-2-oxopentanoic acid. (R)-2,3-Dihydroxy-3-methylpentanoate <=> (S)-3-Methyl-2-oxopentanoic acid + H2O (R05070, EC 4.2.1.9). Catalysed by dihydroxy-acid dehydratase: ilvD.
10) (S)-3-Methyl-2-oxopentanoic acid <=> L-Isoleucine. L-Isoleucine + 2-Oxoglutarate <=> (S)-3-Methyl-2-oxopentanoic acid + L-Glutamate (R02199, EC 2.6.1.42). Catalysed by branched-chain amino acid aminotransferase: P0M28_03235, P0M28_14750.

[Reaction sequence 6]
1) 5-Phospho-alpha-D-ribose 1-diphosphate + L-Glutamine <=> 5-Phosphoribosylamine. 5-Phosphoribosylamine + Diphosphate + L-Glutamate <=> L-Glutamine + 5-Phospho-alpha-D-ribose 1-diphosphate + H2O (R01072, EC 2.4.2.14). Catalysed by amidophosphoribosyltransferase: P0M28_22640.
2) 5-Phosphoribosylamine <=> 5'-Phosphoribosylglycinamide. ATP + 5-Phosphoribosylamine + Glycine <=> ADP + Orthophosphate + 5'-Phosphoribosylglycinamide (R04144, EC 6.3.4.13). Catalysed by phosphoribosylamine---glycine ligase: purD (P0M28_02700).
3) 5'-Phosphoribosylglycinamide <=> 5'-Phosphoribosyl-N-formylglycinamide. 10-Formyltetrahydrofolate + 5'-Phosphoribosylglycinamide <=> Tetrahydrofolate + 5'-Phosphoribosyl-N-formylglycinamide (R04325, EC 2.1.2.2). Catalysed by phosphoribosylglycinamide formyltransferase 1: P0M28_08985.
4) 5'-Phosphoribosyl-N-formylglycinamide <=> 2-(Formamido)-N1-(5'-phosphoribosyl)acetamidine. ATP + 5'-Phosphoribosyl-N-formylglycinamide + L-Glutamine + H2O <=> ADP + Orthophosphate + 2-(Formamido)-N1-(5'-phosphoribosyl)acetamidine + L-Glutamate (R04463, EC 6.3.5.3). Catalysed by phosphoribosylformylglycinamidine synthase subunit PurS: purS (P0M28_03180); phosphoribosylformylglycinamidine synthase subunit PurQ / glutaminase: purQ (P0M28_27115); phosphoribosylformylglycinamidine synthase subunit PurL: purL (P0M28_17680).
5) 2-(Formamido)-N1-(5'-phosphoribosyl)acetamidine <=> Aminoimidazole ribotide. ATP + 2-(Formamido)-N1-(5'-phosphoribosyl)acetamidine <=> ADP + Orthophosphate + Aminoimidazole ribotide (R04208, EC 6.3.3.1). Catalysed by phosphoribosylformylglycinamidine cyclo-ligase: P0M28_11295.
6) Aminoimidazole ribotide <=> 5-Carboxyamino-1-(5-phospho-D-ribosyl)imidazole. ATP + Aminoimidazole ribotide + HCO3- <=> ADP + Orthophosphate + 5-Carboxyamino-1-(5-phospho-D-ribosyl)imidazole (R07404, EC 6.3.4.18). Catalysed by 5-(carboxyamino)imidazole ribonucleotide synthase: purK (P0M28_14080).
7) 5-Carboxyamino-1-(5-phospho-D-ribosyl)imidazole <=> 1-(5-Phospho-D-ribosyl)-5-amino-4-imidazolecarboxylate (R07405, EC 5.4.99.18). Catalysed by 5-(carboxyamino)imidazole ribonucleotide mutase: purE (P0M28_14075).
8) 1-(5-Phospho-D-ribosyl)-5-amino-4-imidazolecarboxylate <=> 1-(5'-Phosphoribosyl)-5-amino-4-(N-succinocarboxamide)-imidazole. ATP + 1-(5-Phospho-D-ribosyl)-5-amino-4-imidazolecarboxylate + L-Aspartate <=> ADP + Orthophosphate + 1-(5'-Phosphoribosyl)-5-amino-4-(N-succinocarboxamide)-imidazole (R04591, EC 6.3.2.6). Catalysed by phosphoribosylaminoimidazole-succinocarboxamide synthase: P0M28_21375.
9) 1-(5'-Phosphoribosyl)-5-amino-4-(N-succinocarboxamide)-imidazole <=> 1-(5'-Phosphoribosyl)-5-amino-4-imidazolecarboxamide. 1-(5'-Phosphoribosyl)-5-amino-4-(N-succinocarboxamide)-imidazole <=> Fumarate + 1-(5'-Phosphoribosyl)-5-amino-4-imidazolecarboxamide (R04559, EC 4.3.2.2). Catalysed by adenylosuccinate lyase: purB (P0M28_11005).
10) 1-(5'-Phosphoribosyl)-5-amino-4-imidazolecarboxamide <=> 1-(5'-Phosphoribosyl)-5-formamido-4-imidazolecarboxamide. 10-Formyltetrahydrofolate + 1-(5'-Phosphoribosyl)-5-amino-4-imidazolecarboxamide <=> Tetrahydrofolate + 1-(5'-Phosphoribosyl)-5-formamido-4-imidazolecarboxamide (R04560, EC 2.1.2.3). Catalysed by phosphoribosylaminoimidazolecarboxamide formyltransferase / IMP cyclohydrolase: purH (P0M28_08990).
11) 1-(5'-Phosphoribosyl)-5-formamido-4-imidazolecarboxamide <=> IMP. IMP + H2O <=> 1-(5'-Phosphoribosyl)-5-formamido-4-imidazolecarboxamide (R01127, EC 3.5.4.10). Catalysed by phosphoribosylaminoimidazolecarboxamide formyltransferase / IMP cyclohydrolase: purH.

[Reaction sequence 7]
1) alpha-D-Glucose <=> alpha-D-Glucose 6-phosphate. ATP + alpha-D-Glucose <=> ADP + alpha-D-Glucose 6-phosphate (R01786, EC 2.7.1.2). Catalysed by glucokinase: P0M28_17415. Alternatively: Polyphosphate + alpha-D-Glucose <=> Polyphosphate + alpha-D-Glucose 6-phosphate (R02189, EC 2.7.1.63). Catalysed by polyphosphate glucokinase: P0M28_11945.
2) alpha-D-Glucose 6-phosphate <=> D-Fructose 6-phosphate. Reaction R13199 (pgi), as in step 9 of reaction sequence 3.
3) D-Fructose 6-phosphate <=> D-Fructose 1,6-bisphosphate. ATP + D-Fructose 6-phosphate <=> ADP + D-Fructose 1,6-bisphosphate (R00756, EC 2.7.1.11). Catalysed by 6-phosphofructokinase 1: pfkA (P0M28_29870); 6-phosphofructokinase 2: P0M28_19975.
4) D-Fructose 1,6-bisphosphate <=> Glycerone phosphate + D-Glyceraldehyde 3-phosphate (R01068, EC 4.1.2.13). Catalysed by fructose-bisphosphate aldolase, class II: fbaA (P0M28_14995).
5) Glycerone phosphate <=> D-Glyceraldehyde 3-phosphate. D-Glyceraldehyde 3-phosphate <=> Glycerone phosphate (R01015, EC 5.3.1.1). Catalysed by triosephosphate isomerase (TIM): tpiA (P0M28_13915).
6) D-Glyceraldehyde 3-phosphate <=> 3-Phospho-D-glyceroyl phosphate. D-Glyceraldehyde 3-phosphate + Orthophosphate + NAD+ <=> 3-Phospho-D-glyceroyl phosphate + NADH + H+ (R01061, EC 1.2.1.12). Catalysed by glyceraldehyde 3-phosphate dehydrogenase (phosphorylating): gap (P0M28_06050).
7) 3-Phospho-D-glyceroyl phosphate <=> 3-Phospho-D-glycerate. ATP + 3-Phospho-D-glycerate <=> ADP + 3-Phospho-D-glyceroyl phosphate (R01512, EC 2.7.2.3). Catalysed by phosphoglycerate kinase: P0M28_02305.
8) 3-Phospho-D-glycerate <=> 2-Phospho-D-glycerate. 2-Phospho-D-glycerate <=> 3-Phospho-D-glycerate (R01518, EC 5.4.2.12). Catalysed by 2,3-bisphosphoglycerate-independent phosphoglycerate mutase: gpmI (P0M28_15285).
9) 2-Phospho-D-glycerate <=> Phosphoenolpyruvate. 2-Phospho-D-glycerate <=> Phosphoenolpyruvate + H2O (R00658, EC 4.2.1.11). Catalysed by enolase 1/2/3: eno (P0M28_24925).
10) Phosphoenolpyruvate <=> Pyruvate. ATP + Pyruvate <=> ADP + Phosphoenolpyruvate (R00200, EC 2.7.1.40). Catalysed by pyruvate kinase: pyk (P0M28_01770).

[Reaction sequence 8]
1) L-Glutamate <=> L-Glutamyl-tRNA(Glu). tRNA(Glu) + L-Glutamate + ATP <=> L-Glutamyl-tRNA(Glu) + Diphosphate + AMP (R05578, EC 6.1.1.17). Catalysed by glutamyl-tRNA synthetase: gltX (P0M28_13110).
2) L-Glutamyl-tRNA(Glu) <=> (S)-4-Amino-5-oxopentanoate. L-Glutamyl-tRNA(Glu) + NADPH + H+ <=> (S)-4-Amino-5-oxopentanoate + tRNA(Glu) + NADP+ (R04109, EC 1.2.1.70). Catalysed by glutamyl-tRNA reductase: hemA (P0M28_02125).
3) (S)-4-Amino-5-oxopentanoate <=> 5-Aminolevulinate. 5-Aminolevulinate <=> (S)-4-Amino-5-oxopentanoate (R02272, EC 5.4.3.8). Catalysed by glutamate-1-semialdehyde 2,1-aminomutase: hemL (P0M28_29300).
4) 5-Aminolevulinate <=> Porphobilinogen. 2 5-Aminolevulinate <=> Porphobilinogen + 2 H2O (R00036, EC 4.2.1.24). Catalysed by porphobilinogen synthase: hemB (P0M28_17685).
5) Porphobilinogen <=> Hydroxymethylbilane. 4 Porphobilinogen + H2O <=> Hydroxymethylbilane + 4 Ammonia (R00084, EC 2.5.1.61). Catalysed by hydroxymethylbilane synthase: hemC (P0M28_06990).
6) Hydroxymethylbilane <=> Uroporphyrinogen III. Hydroxymethylbilane <=> Uroporphyrinogen III + H2O (R03165, EC 4.2.1.75). Catalysed by uroporphyrinogen-III synthase: P0M28_22515.
7) Uroporphyrinogen III <=> Coproporphyrinogen III. Uroporphyrinogen III <=> Coproporphyrinogen III + 4 CO2 (R03197, EC 4.1.1.37). Catalysed by uroporphyrinogen decarboxylase: hemE (P0M28_09585).
8) Coproporphyrinogen III <=> Protoporphyrinogen IX. Coproporphyrinogen III + Oxygen <=> Protoporphyrinogen IX + 2 CO2 + 2 H2O (R03220, EC 1.3.3.3). Catalysed by coproporphyrinogen III oxidase: hemF (P0M28_21340). Alternatively: Coproporphyrinogen III + 2 S-Adenosyl-L-methionine <=> Protoporphyrinogen IX + 2 CO2 + 2 L-Methionine + 2 5'-Deoxyadenosine (R06895, EC 1.3.98.3). Catalysed by oxygen-independent coproporphyrinogen III oxidase: hemN (P0M28_19040).

Name of this pathway: Metabolic pathways - Tunicatimonas pelagia
KEGG pathway tpel01100
Class: Pathway map
